Pathway: Nitrogen metabolism - Paenibacillus mucilaginosus 3016
KEGG pathway pmq00910
Organism: Paenibacillus mucilaginosus 3016 (Prokaryotes > Bacteria > Bacilli > Paenibacillus)
Genes are placed on KEGG's reference pathway by orthology. The organism may not use every step.
Class: Metabolism > Energy metabolism

The biological process of the nitrogen cycle is a complex interplay among different microorganisms catalyzing different reactions, where nitrogen is found in various oxidation states ranging from +5 in nitrate to -3 in ammonia. The core nitrogen cycle involves four reduction pathways and two oxidation pathways. Nitrogen fixation is the process of reducing atmospheric molecular nitrogen to ammonia, a biologically useful reduced form incorporated into amino acids and other vital compounds. The ability of fixing atmospheric nitrogen by the nitrogenase enzyme complex is present in restricted prokaryotes (diazotrophs). The other reduction pathways are assimilatory nitrate reduction and dissimilatory nitrate reduction both for conversion to ammonia, and denitrification. Denitrification is a respiration in which nitrate or nitrite is reduced as a terminal electron acceptor under low oxygen or anoxic conditions, producing gaseous nitrogen compounds (N2, NO and N2O) to the atmosphere. The two oxidation pathways are nitrification and anaerobic ammonium oxidation (anammox). Nitrification is the oxidation of ammonia (NH3) with oxygen into nitrite followed by the oxidation of nitrite into nitrate. The first step is performed by ammonia-oxidizing microorganisms (e.g., Nitrosomonas and Nitrosococcus) and the second step by nitrite-oxidizing microorganisms (e.g., Nitrobacter). Anammox is a biochemical process of oxidizing ammonium (NH4+) into dinitrogen gas (N2) using nitrite as an electron acceptor. It occurs in the anammoxosome, a membrane bound compartment inside the cytoplasm, of anammox bacteria (e.g., Planctomycetes).

Assimilatory nitrate reduction, nitrate => ammonia (module M00531, complete in this genome):
(1) Nitrate => Nitrite. Reaction R00791 or R00794 or R00796 or R00798. No gene is listed for this step.
(2) Nitrite => Ammonia. Ammonia + 3 NAD+ + 2 H2O <=> Nitrite + 3 NADH + 3 H+ (R00787, EC 1.7.1.4). Catalysed by nitrite reductase [NAD(P)H] small subunit: PM3016_1746, PM3016_5610, PM3016_578; nitrite reductase [NAD(P)H] large subunit: PM3016_1745, PM3016_5611, PM3016_577. Alternatively: Ammonia + 3 NADP+ + 2 H2O <=> Nitrite + 3 NADPH + 3 H+ (R00789, EC 1.7.1.4). Catalysed by nitrite reductase [NAD(P)H] small subunit: PM3016_1746, PM3016_5610, PM3016_578; nitrite reductase [NAD(P)H] large subunit: PM3016_1745, PM3016_5611, PM3016_577.

Further reactions:
* Ammonia => L-Glutamine. ATP + L-Glutamate + Ammonia <=> ADP + Orthophosphate + L-Glutamine (R00253, EC 6.3.1.2). Catalysed by glutamine synthetase: PM3016_3154, PM3016_6369.
* L-Glutamate <=> Ammonia. L-Glutamate + NAD+ + H2O <=> 2-Oxoglutarate + Ammonia + NADH + H+ (R00243, EC 1.4.1.2). Catalysed by glutamate dehydrogenase: PM3016_2996, PM3016_5856, PM3016_6995.
* L-Glutamate <=> Ammonia. L-Glutamate + NADP+ + H2O <=> 2-Oxoglutarate + Ammonia + NADPH + H+ (R00248, EC 1.4.1.13, 1.4.1.4). Catalysed by glutamate dehydrogenase (NADP+): PM3016_3845; glutamate synthase (NADPH) large chain: PM3016_508; glutamate synthase (NADPH) small chain: PM3016_6927.
* L-Glutamine => L-Glutamate. 2 L-Glutamate + NADP+ <=> L-Glutamine + 2-Oxoglutarate + NADPH + H+ (R00114, EC 1.4.1.13). Catalysed by glutamate synthase (NADPH) large chain: PM3016_508; glutamate synthase (NADPH) small chain: PM3016_6927.
* CO2 => HCO3-. HCO3- + H+ <=> CO2 + H2O (R10092, EC 4.2.1.1). Catalysed by carbonic anhydrase: PM3016_3117, PM3016_4842; carbonic anhydrase: PM3016_6530; carbonic anhydrase: PM3016_3046.
* Hydroxylamine => Ammonia. Ammonia + NAD+ + H2O <=> Hydroxylamine + NADH + H+ (R00143, EC 1.7.99.1). Catalysed by hydroxylamine reductase: PM3016_1737.
* 2-Nitropropane => Nitrite. Ethylnitronate + Oxygen + Reduced FMN <=> Acetaldehyde + Nitrite + FMN + H2O (R00025, EC 1.13.12.16). Catalysed by nitronate monooxygenase: PM3016_1259, PM3016_4759.

Other genes on the map:
* PM3016_4053: major facilitator superfamily protein [K02575]
* PM3016_6046: nitrate transporter [K02575]
* PM3016_747: nitrate/nitrite extrusion protein [K02575]

Modules complete in this genome:
* Assimilatory nitrate reduction, nitrate => ammonia (M00531)
